One subsystem of EMBL GEMs Pantoea agglomerans C410P1, a genome-scale metabolic model of Pantoea agglomerans C410P1: 3 reactions and 1 gene.
The model file names no subsystems; reactions are grouped by the subsystem or pathway that their identifiers have in BiGG, VMH, KEGG or MetaCyc, so a group may be only a fragment of its pathway.

1. Betaine-aldehyde dehydrogenase, EC 1.2.1.8
   Betaine aldehyde + H2O + NAD+ → Glycine betaine + 2 H+ + NADH  (cytosol)
   Genes: WP_069026370.1

2. Betaine-homocysteine S-methyltransferase, EC 2.1.1.5
   Glycine betaine + L-Homocysteine → L-Methionine + N,N-Dimethylglycine  (cytosol)

3. DMGDH
   FAD + H2O + N,N-Dimethylglycine ⇌ FADH2 + Formaldehyde + Sarcosine  (cytosol)

Subsystem: Glycine, serine and threonine metabolism